One subsystem of KBase model GCF_000731315.1, a genome-scale metabolic model of Neorhizobium galegae bv. orientalis str. HAMBI 540: 12 reactions and 23 genes.
The model file names no subsystems; reactions are grouped by the subsystem or pathway that their identifiers have in BiGG, VMH, KEGG or MetaCyc, so a group may be only a fragment of its pathway.

1. hydrogenase (ubiquinone-8: 2 protons), EC 1.18.99.1
   2 H+ [cytosol] + H2 [cytosol] + Ubiquinone-8 [cytosol] → 2 H+ [extracellular space] + Ubiquinol-8 [cytosol]
   Genes: RG540_RS16605

2. succinate dehyrdogenase
   FADH2 + Ubiquinone-8 → FAD + H+ + Ubiquinol-8  (cytosol)
   Genes: (RG540_RS18190 and sdhA [RG540_RS18200]) or sdhC [RG540_RS18210] or sdhD [RG540_RS18205]

3. quinone reductase, EC 1.6.5.2, 1.6.5.3
   NADH + H+ + 2-Demethylmenaquinone 8 → NAD + 2-Demethylmenaquinol 8  (cytosol)
   Genes: RG540_RS14300

4. Glucose dehydrogenase (ubiquinone-8 as acceptor)
   H2O [cytosol] + D-Glucose [cytosol] + Ubiquinone-8 [extracellular space] → H+ [cytosol] + GLCN [cytosol] + Ubiquinol-8 [extracellular space]
   Genes: RG540_RS16310

5. NAD(P) transhydrogenase, EC 1.6.1.1
   NADH [cytosol] + NADP [cytosol] + 2 H+ [extracellular space] ⇌ NAD [cytosol] + NADPH [cytosol] + 2 H+ [cytosol]
   Genes: (RG540_RS15495 and RG540_RS15500) or sthA [RG540_RS07520]

6. lactate oxidation, EC 1.1.2.3
   L-Lactate + Ubiquinone-8 → Pyruvate + Ubiquinol-8  (cytosol)
   Genes: RG540_RS19200 and RG540_RS23405 and RG540_RS13115

7. Nitrate reductase (Ubiquinol-8), EC 1.7.99.4
   2 H+ [cytosol] + Nitrate [cytosol] + Ubiquinol-8 [cytosol] → H2O [cytosol] + 2 H+ [extracellular space] + Nitrite [cytosol] + Ubiquinone-8 [cytosol]
   Genes: RG540_RS16920

8. Nitrate reductase (Menaquinol-8)
   2 H+ [cytosol] + Nitrate [cytosol] + Menaquinol 8 [cytosol] ⇌ H2O [cytosol] + 2 H+ [extracellular space] + Nitrite [cytosol] + Menaquinone 8 [cytosol]
   Genes: nirB [RG540_RS16905] or RG540_RS16920

9. NADH dehydrogenase (menaquinone-8 & 0 protons), EC 1.6.5.3
   NADH + H+ + Menaquinone 8 → NAD + Menaquinol 8  (cytosol)
   Genes: RG540_RS14300

10. cytochrome oxidase bd (menaquinol-8: 2 protons)
   0.5 O2 [cytosol] + 2 H+ [cytosol] + Menaquinol 8 [cytosol] → H2O [cytosol] + 2 H+ [extracellular space] + Menaquinone 8 [cytosol]
   Genes: RG540_RS12495 or cyoA [RG540_RS24040] or RG540_RS16605 or petA [RG540_RS12500] or cyoC [RG540_RS24030] or cydB [RG540_RS16610] or sdhC [RG540_RS18210] or cyoD [RG540_RS24025] or cyoB [RG540_RS24035]

11. glycerol-3-phosphate dehydrogenase (menaquinone-8), EC 1.1.99.5
   Glycerol-3-phosphate + Menaquinone 8 → Glycerone-phosphate + Menaquinol 8  (cytosol)
   Genes: glpD [RG540_RS00660]

12. L-Lactate dehydrogenase (menaquinone), EC 1.1.2.3
   L-Lactate + Menaquinone 8 → Pyruvate + Menaquinol 8  (cytosol)
   Genes: RG540_RS19200 and RG540_RS23405 and RG540_RS13115

Subsystem: Oxidative Phosphorylation